AGORA2 Haemophilus influenzae RdAW: Terpenoid backbone biosynthesis
Organism: Haemophilus influenzae RdAW
14 reactions and 8 genes.
Reactions are grouped by the subsystem they have in other AGORA2 strains.

1. 1-deoxy-D-xylulose 5-phosphate synthase, EC 4.1.3.37
   Glyceraldehyde 3-phosphate + H+ + Pyruvate -> CO2 + 1-deoxy-D-xylulose 5-phosphate  (cytoplasm)
   Genes: 656912.3.928.peg

2. 1-deoxy-D-xylulose reductoisomerase, reversible, EC 1.1.1.267
   1-deoxy-D-xylulose 5-phosphate + H+ + NADPH <-> 2-C-methyl-D-erythritol 4-phosphate + NADP+  (cytoplasm)
   Genes: HICG_RS08200

3. 2-C-methyl-D-erythritol 4-phosphate cytidylyltransferase, EC 2.7.7.60
   2-C-methyl-D-erythritol 4-phosphate + CTP + H+ -> 4-(cytidine 5-diphospho)-2-C-methyl-D-erythritol + Diphosphate  (cytoplasm)
   Genes: HICG_RS00275

4. 4-(cytidine 5-diphospho)-2-C-methyl-D-erythritol kinase, EC 2.7.1.148
   4-(cytidine 5-diphospho)-2-C-methyl-D-erythritol + ATP -> 2-phospho-4-(cytidine 5-diphospho)-2-C-methyl-D-erythritol + ADP + H+  (cytoplasm)
   Genes: HICG_RS05845

5. 2-C-methyl-D-erythritol 2,4-cyclodiphosphate synthase, EC 4.6.1.12
   2-phospho-4-(cytidine 5-diphospho)-2-C-methyl-D-erythritol -> 2-C-methyl-D-erythritol 2,4-cyclodiphosphate + CMP  (cytoplasm)
   Genes: HICG_RS00270

6. 2C-methyl-D-erythritol 2,4 cyclodiphosphate dehydratase, EC 1.17.7.1
   2-C-methyl-D-erythritol 2,4-cyclodiphosphate + NADH -> 1-hydroxy-2-methyl-2-(E)-butenyl 4-diphosphate + H2O + NAD+  (cytoplasm)
   Genes: HICG_RS04905

7. 1-hydroxy-2-methyl-2-(E)-butenyl 4-diphosphate reductase (dmpp), EC 1.17.1.2
   1-hydroxy-2-methyl-2-(E)-butenyl 4-diphosphate + H+ + NADH -> Dimethylallyl diphosphate + H2O + NAD+  (cytoplasm)
   Genes: HICG_RS07215

8. 4-hydroxy-3-methylbut-2-enyl diphosphate reductase (NADP), reversible, EC 1.17.1.2
   1-hydroxy-2-methyl-2-(E)-butenyl 4-diphosphate + H+ + NADPH <-> Dimethylallyl diphosphate + H2O + NADP+  (cytoplasm)
   Genes: HICG_RS07215

9. 1-hydroxy-2-methyl-2-(E)-butenyl 4-diphosphate reductase (ipdp), EC 1.17.1.2
   1-hydroxy-2-methyl-2-(E)-butenyl 4-diphosphate + H+ + NADH -> H2O + Isopentenyl diphosphate + NAD+  (cytoplasm)
   Genes: HICG_RS07215

10. geranylgeranyltranstransferase, EC 2.5.1.81
   2-trans,6-trans,10-trans-geranylgeranyl diphosphate(3-) + Isopentenyl diphosphate -> all-trans-Pentaprenyl diphosphate + Diphosphate  (cytoplasm)
   Genes: HICG_RS07840

11. trans-pentaprenyltranstransferase, EC 2.5.1.90
   Isopentenyl diphosphate + all-trans-Pentaprenyl diphosphate -> all-trans-Hexaprenyl diphosphate + Diphosphate  (cytoplasm)
   Genes: HICG_RS07840

12. trans-hexaprenyltranstransferase, EC 2.5.1.30
   all-trans-Hexaprenyl diphosphate + Isopentenyl diphosphate -> all-trans-Heptaprenyl diphosphate + Diphosphate  (cytoplasm)
   Genes: HICG_RS07840

13. all-trans-Heptaprenyltransferase, EC 2.5.1.90
   all-trans-Heptaprenyl diphosphate + Isopentenyl diphosphate -> all-trans-Octaprenyl diphosphate + Diphosphate  (cytoplasm)
   Genes: HICG_RS07840

14. isopentenyl-diphosphateNAD(P)+ oxidoreductase, EC 1.17.1.2
   1-hydroxy-2-methyl-2-(E)-butenyl 4-diphosphate + H+ + NADPH -> H2O + Isopentenyl diphosphate + NADP+  (cytoplasm)
   Genes: HICG_RS07215

Genes: HICG_RS05845, HICG_RS07215, HICG_RS08200, 656912.3.928.peg, HICG_RS07840, HICG_RS04905, HICG_RS00270, HICG_RS00275